mycolyl-arabinogalactan-peptidoglycan complex biosynthesis in an organism or community that the file does not name
Subsystem of Faecimonas_intestinavium_corn_gapFilled_adapted (ParkinsonLab/Chicken_microbiome), a genome-scale metabolic model of an organism or community that the file does not name. It holds 3 reactions and 1 gene.

- UDP-glucose <=> UDP-galactose in the cytosol. UDPglucose 4-epimerase (EC 5.1.3.2), encoded by k141_472_16361_15375. MetaNetX MNXR105057.
- UDP-N-acetylglucosamine <=> UDP-N-acetyl-D-galactosamine in the cytosol. UDP-N-acetyl-D-glucosamine 4-epimerase (EC 5.1.3.7), encoded by k141_472_16361_15375. KEGG R00418; MetaNetX MNXR105027.
- dTDPglucose <=> dTDP-galactose in the cytosol. dTDPglucose 4-epimerase (EC 5.1.3.2), encoded by k141_472_16361_15375. KEGG R02984; MetaNetX MNXR107867.